Drug metabolism - cytochrome P450 in Listeria monocytogenes serotype 1/2a str. 10-0813
Subsystem of 1196166.3 (emmamglass/PATHGENN), a genome-scale metabolic model of Listeria monocytogenes serotype 1/2a str. 10-0813. It holds 4 reactions and 3 genes.
The model file names no subsystems; reactions are grouped by the subsystem or pathway that their identifiers have in BiGG, VMH, KEGG or MetaCyc, so a group may be only a fragment of its pathway.
Gene identifiers with a prefix, such as reh:H16_B1699, appear to be sequence matches in KEGG and can belong to other species.

1. 2-phenyl-1,3-propanediol monocarbamate:NAD+ oxidoreductase, EC 1.1.1.1
   2-Phenyl-1,3-propanediol monocarbamate + NAD <-> 3-Carbamoyl-2-phenylpropionaldehyde + NADH + H+  (cytosol)
   Genes: reh:H16_B1699 or btw:BF38_4662

2. 4-hydroxy-5-phenyltetrahydro-1,3-oxazin-2-one:NAD+ oxidoreductase, EC 1.1.1.1
   4-Hydroxy-5-phenyltetrahydro-1,3-oxazin-2-one + NAD -> 5-Phenyl-1,3-oxazinane-2,4-dione + NADH + H+  (cytosol)
   Genes: reh:H16_B1699 or btw:BF38_4662

3. alcophosphamide:NAD+ oxidoreductase, EC 1.1.1.1
   Aldophosphamide + NADH + H+ <-> Alcophosphamide + NAD  (cytosol)
   Genes: reh:H16_B1699 or btw:BF38_4662

4. 4-Glutathionyl Cyclophosphamide Hydrolase, EC 2.5.1.18
   GSH + Aldophosphamide <-> 4-Glutathionyl cyclophosphamide + H2O  (cytosol)
   Genes: sar:SAR0971